Path2Models BMID000000142087: Glycine, serine and threonine metabolism
Organism: Bacillus thuringiensis serovar kurstaki str. HD73
25 reactions and 47 genes.
The model assigns no subsystems; reactions are grouped by the KEGG pathway of their KEGG reaction, so a group may be only a fragment of its pathway. Arrows are two-way because the pipeline did not curate directions.

1. ATP:L-aspartate 4-phosphotransferase, EC 2.7.2.4
   ATP + L-aspartate(1-) <-> 4-phosphonato-L-aspartic acid(2-) + ADP  (intracellular)
   Genes: HD73_1997 or HD73_4084

2. L-Aspartate-4-semialdehyde:NADP+ oxidoreductase (phosphorylating), EC 1.2.1.11
   H(+) + 4-phosphonato-L-aspartic acid(2-) + NADPH <-> L-aspartate 4-semialdehyde + NADP(+) + phosphate  (intracellular)
   Genes: HD73_2648 or HD73_4085

3. L-Homoserine:NAD+ oxidoreductase, EC 1.1.1.3
   H(+) + NADH(2-) + L-aspartate 4-semialdehyde <-> L-homoserine zwitterion + NAD(+)  (intracellular)
   Genes: HD73_2130 or HD73_3397 or HD73_5817

4. ATP:L-homoserine O-phosphotransferase, EC 2.7.1.39
   H(+) + O-phosphonato-L-homoserine(2-) + ADP <-> ATP + L-homoserine zwitterion  (intracellular)
   Genes: HD73_2132

5. L-homoserine:NADP+ oxidoreductase, EC 1.1.1.3
   H(+) + L-aspartate 4-semialdehyde + NADPH <-> L-homoserine zwitterion + NADP(+)  (intracellular)
   Genes: HD73_2130 or HD73_3397 or HD73_5817

6. 3-Phospho-D-glycerate:NAD+ 2-oxidoreductase, EC 1.1.1.95
   H(+) + NADH(2-) + 3-phospho-hydroxypyruvate <-> 3-phospho-D-glycerate + NAD(+)  (intracellular)
   Genes: HD73_2761

7. 2-Phospho-D-glycerate 2,3-phosphomutase, EC 5.4.2.1, 5.4.2.4
   3-phospho-D-glycerate <-> 2-phospho-D-glycerate  (intracellular)
   Genes: HD73_1930 or HD73_2207 or HD73_2242 or HD73_2700 or HD73_3725 or HD73_4029 or HD73_5341 or HD73_5468

8. ATP:(R)-glycerate 3-phosphotransferase, EC 2.7.1.31
   H(+) + 3-phospho-D-glycerate + ADP <-> D-glycerate + ATP  (intracellular)
   Genes: HD73_0153

9. dihydrolipoylprotein:NAD+ oxidoreductase, EC 1.8.1.4
   H(+) + NADH(2-) + lipoylprotein <-> dihydrolipoylprotein + NAD(+)  (intracellular)
   Genes: HD73_3217 or HD73_4253 or HD73_4465

10. S-aminomethyldihydrolipoylprotein:(6S)-tetrahydrofolate aminomethyltransferase (ammonia-forming), EC 2.1.2.10
   NH4(+) + dihydrolipoylprotein + (6R)-5,10-methylenetetrahydrofolate <-> (6S)-5,6,7,8-tetrahydrofolate + S(8)-aminomethyldihydrolipoylprotein  (intracellular)
   Genes: HD73_4531 or HD73_5723

11. glycine:lipoylprotein oxidoreductase (decarboxylating and acceptor-aminomethylating), EC 1.4.4.2
   CO(2) + S(8)-aminomethyldihydrolipoylprotein <-> glycine + lipoylprotein  (intracellular)
   Genes: HD73_4529 or HD73_4530

12. sarcosine:oxygen oxidoreductase (demethylating), EC 1.5.3.1
   H2O + sarcosine + dioxygen <-> hydrogen peroxide + glycine + formaldehyde  (intracellular)
   Genes: HD73_3138 or HD73_3139 or HD73_3142

13. sarcosine:electron-transfer flavoprotein oxidoreductase (demethylating), EC 1.5.8.3
   H2O + Electron-transferring flavoprotein + sarcosine <-> a reduced electron-transfer flavoprotein + glycine + formaldehyde  (intracellular)
   Genes: HD73_3138 or HD73_3139 or HD73_3142

14. 5,10-Methylenetetrahydrofolate:glycine hydroxymethyltransferase, EC 2.1.2.1
   (6R)-5,10-methylenetetrahydrofolate + H2O + glycine <-> L-serine + (6S)-5,6,7,8-tetrahydrofolate  (intracellular)
   Genes: HD73_5723 or HD73_4531

15. L-serine ammonia-lyase, EC 4.2.1.13, 4.3.1.15, 4.3.1.17, 4.3.1.19
   NH4(+) + pyruvate <-> L-serine  (intracellular)
   Genes: HD73_3512 or HD73_3513 or HD73_4439 or HD73_4440 or HD73_2030 or HD73_2681

16. CDP-diacylglycerol:L-serine 3-phosphatidyltransferase, EC 2.7.8.8
   H(+) + CMP + 3-sn-phosphatidyl-L-serine <-> a CDP-diacylglycerol + L-serine  (intracellular)
   Genes: HD73_1646 or HD73_3753

17. L-serine hydro-lyase [adding 1-C-(indol-3-yl)glycerol 3-phosphate; L-tryptophan and glyceraldehyde-3-phosphate-forming], EC 4.2.1.20
   H2O + D-glyceraldehyde 3-phosphate + L-tryptophan zwitterion <-> L-serine + (1S,2R)-1-C-(indol-3-yl)glycerol 3-phosphate(2-)  (intracellular)
   Genes: HD73_1469 or HD73_1470

18. L-Serine:glyoxylate aminotransferase, EC 2.6.1.45
   L-serine + glyoxylate <-> glycine + 3-hydroxypyruvate  (intracellular)
   Genes: HD73_5723

19. Acetyl-CoA:glycine C-acetyltransferase, EC 2.3.1.29, 2.3.1.37
   H(+) + CoA + L-2-amino-3-oxobutanoate <-> acetyl-CoA(4-) + glycine  (intracellular)
   Genes: HD73_0697

20. 3-Phosphoserine:2-oxoglutarate aminotransferase, EC 2.6.1.52
   2-oxoglutarate + O-phospho-L-serine <-> 3-phospho-hydroxypyruvate + L-glutamate  (intracellular)
   Genes: HD73_2760

21. L-threonine ammonia-lyase (2-oxobutanoate-forming), EC 4.3.1.19
   NH4(+) + 2-oxobutanoate <-> L-threonine zwitterion  (intracellular)
   Genes: HD73_2030 or HD73_2681

22. O-phospho-L-homoserine phosphate-lyase (adding water;L-threonine-forming), EC 4.2.3.1, 4.2.99.2
   O-phosphonato-L-homoserine(2-) + H2O <-> L-threonine zwitterion + phosphate  (intracellular)
   Genes: HD73_2131

23. D-serine ammonia-lyase, EC 4.3.1.18
   NH4(+) + pyruvate <-> D-serine zwitterion  (intracellular)
   Genes: HD73_1968

24. aminoacetone:oxygen oxidoreductase(deaminating), EC 1.4.3.21, 1.4.3.4
   NH4(+) + hydrogen peroxide + methylglyoxal <-> ammonioacetone + H2O + dioxygen  (intracellular)
   Genes: HD73_2089 or HD73_2188

25. Trimethylaminoacetate:L-homosysteine S-methyltransferase, EC 2.1.1.5
   homocysteine zwitterion + betaine <-> N,N-dimethylglycine zwitterion + L-methionine zwitterion  (intracellular)
   Genes: HD73_4287 or HD73_4558 or HD73_4559